Organism: Rattus norvegicus
Category: Metabolite Pathway / Metabolic
Propagated by homology from SMP0020437

## Description
A triglyceride (TG, triacylglycerol, TAG, or triacylglyceride) is an ester derived from glycerol and three fatty acids. Triglycerides are the main constituents of body fat in humans and other animals, as well as vegetable fat. They are also present in the blood to enable the bidirectional transference of adipose fat and blood glucose from the liver, and are a major component of human skin oils. (Wikipedia) De novo biosynthesis of triglycerides is also known as the phosphatidic acid pathway, and it is mainly associated with the liver and adipose tissue. All membrane-localized enzymes are coloured dark green in the image. First, dihydroxyacetone phosphate (or glycerone phosphate) from glycolysis is used by the cytosolic enzyme glycerol-3-phosphate dehydrogenase [NAD(+)] to synthesize sn-glycerol 3-phosphate. Second, the mitochondrial outer membrane enzyme glycerol-3-phosphate acyltransferase esterifies an acyl-group to the sn-1 position of sn-glycerol 3-phosphate to form 1-acyl-sn-glycerol 3-phosphate (lysophosphatidic acid or LPA). The next three steps are localized to the endoplasmic reticulum membrane. The enzyme 1-acyl-sn-glycerol-3-phosphate acyltransferase converts LPA into phosphatidic acid (1,2-diacyl-sn-glycerol 3-phosphate) by esterifying an acyl-group to the sn-2 position of the glycerol backbone. Next, magnesium-dependent phosphatidate phosphatase catalyzes the conversion of phosphatidic acid into diacylglycerol. Last, the enzyme diacylglycerol O-acyltransferase synthesizes triacylglycerol from diacylglycerol and a fatty acyl-CoA.

## Reactions among these elements
1. Dihydroxyacetone phosphate + NADH => Glycerol 3-phosphate + NAD; enzyme: Glycerol-3-phosphate dehydrogenase [NAD(+)], cytoplasmic
2. Tetracosanoyl-CoA   + Glycerol 3-phosphate => Coenzyme A + LysoPA(24:0/0:0); enzyme: Glycerol-3-phosphate acyltransferase (Gpat2)
3. LysoPA(24:0/0:0) + Arachidonyl-CoA => Coenzyme A + PA(24:0/20:4(5Z,8Z,11Z,14Z)); enzyme: 1-Acyl-sn-glycerol-3-phosphate acyltransferase
4. PA(24:0/20:4(5Z,8Z,11Z,14Z)) + Water => DG(24:0/20:4(5Z,8Z,11Z,14Z)/0:0) + Phosphate; enzyme: Phosphatidate phosphatase
5. DG(24:0/20:4(5Z,8Z,11Z,14Z)/0:0) + Nervonoyl-CoA => TG(24:0/20:4(5Z,8Z,11Z,14Z)/24:1(15Z)) + Coenzyme A; enzyme: Diacylglycerol O-acyltransferase

## Proteins
Glycerol-3-phosphate dehydrogenase [NAD(+)], cytoplasmic (Gpd1, Q5I0F4)

## Metabolites
Arachidonyl-CoA; Coenzyme A; DG(24:0/20:4(5Z,8Z,11Z,14Z)/0:0); Dihydroxyacetone phosphate; Glycerol 3-phosphate; Hydrogen Ion; LysoPA(24:0/0:0); NAD; NADH; Nervonoyl-CoA; PA(24:0/20:4(5Z,8Z,11Z,14Z)); Phosphate; Tetracosanoyl-CoA  ; TG(24:0/20:4(5Z,8Z,11Z,14Z)/24:1(15Z)); Water

## References
PMID 15057822, PMID 22673903

Pathway: De Novo Triacylglycerol Biosynthesis TG(24:0/20:4(5Z,8Z,11Z,14Z)/24:1(15Z)) (SMP0170253)